AGORA2 Escherichia coli KTE222: N-glycan degradation
Organism: Escherichia coli KTE222
6 reactions and 6 genes.

1. CMP-N-acetylneuraminate:alpha-N-acetylneuraminyl-2,3-beta-D-galactoside alpha-2,8-N-acetylneuraminyltransferase
   CMP-N-acetyl-beta-neuraminate(2-) + alpha-N-acetylneuraminosyl-(2->3)-beta-D-galactosyl-(1->4)-beta-D-glucosylceramide(1-) <-> CMP + GD3 + H+  (cytosol)
   Genes: WP_000347235.1 or A17I_RS11345

2. CMP-N-acetylneuraminate:alpha-N-acetylneuraminyl-2,3-beta-D-galactoside alpha-2,8-N-acetylneuraminyltransferase
   alpha-N-Acetylneuraminyl-2,3-beta-D-galactosyl-R + CMP-N-acetyl-beta-neuraminate(2-) <-> alpha-N-Acetylneuraminyl-2,8-alpha-N-acetylneuraminyl-2,3-beta-D- galactosyl-R + CMP + H+  (cytosol)
   Genes: WP_000347235.1 or A17I_RS11345

3. Acylneuraminyl hydrolase
   N-acetylneuraminate + GT1b <-> GQ1 + H2O  (cytosol)
   Genes: WP_000871517.1

4. Acylneuraminyl hydrolase
   N-acetylneuraminate + D-galactosyl-N-acylsphingosine + H+ <-> N-Acetylneuraminyl-Galactosylceramide + H2O  (cytosol)
   Genes: WP_000871517.1

5. D-Galactosyl-N-acetyl-D-galactosaminyl-(N-acetylneuraminyl)-D- galactosyl-D-glucosylceramide galactohydrolase
   ganglioside GM1 + H2O <-> N-Acetyl-D-galactosaminyl-1,4-beta-N-acetylneuraminyl-2,3-alpha-D- galactosyl-1,4-beta-D-glucosylceramide + D-Galactose  (cytosol)
   Genes: A17I_RS11680

6. UDP-alpha-D-galactose:D-galactosyl-(1->4)-beta-D-glucosyl-R 3-beta-galactosyltransferase
   D-Galactosyl-1,4-beta-D-glucosyl-R + UDP-D-galactose(2-) <-> D-Galactosyl-1,3-beta-D-galactosyl-1,4-beta-D-glucosyl-R + H+ + UDP  (cytosol)
   Genes: WP_000166360.1 or A17I_RS12355